Mismatch repair - Myroides sp. ZB35
KEGG pathway myz03430
Organism: Myroides sp. ZB35 (Prokaryotes > Bacteria > Bacteroidota > Myroides)
Derived from the reference map by orthology, which does not show that the pathway is active here.
Only part of this genome's gene assignments is listed here.
Class: Genetic Information Processing > Replication and repair

## Genes
- BK054_01605: DNA ligase (NAD(+)) LigA [K01972; EC 6.5.1.2]
- BK054_06915: DNA polymerase III subunit alpha [K02337; EC 2.7.7.7]
- BK054_13100: DNA polymerase III subunit beta [K02338; EC 2.7.7.7]
- BK054_13165: DNA polymerase III subunit delta [K02340; EC 2.7.7.7]
- BK054_05485: DNA polymerase III subunit delta' [K02341; EC 2.7.7.7]
- BK054_01950: DNA polymerase III subunit epsilon [K02342; EC 2.7.7.7]
- BK054_15160: exonuclease [K02342; EC 2.7.7.7]
- BK054_15315: exonuclease [K02342; EC 2.7.7.7]
- BK054_11545: DNA polymerase III, subunit gamma and tau [K02343; EC 2.7.7.7]
- BK054_03795: hypothetical protein [K03111]
- BK054_05915: single-stranded DNA-binding protein [K03111]
- BK054_07845: single-stranded DNA-binding protein [K03111]
- BK054_04895: exodeoxyribonuclease VII large subunit [K03601; EC 3.1.11.6]
- BK054_04890: exodeoxyribonuclease VII small subunit [K03602; EC 3.1.11.6]
- BK054_12445: ATP-dependent DNA helicase [K03657; EC 5.6.2.4]
- BK054_12875: DNA mismatch repair protein MutS [K07456]
